Lysine metabolism in Capnocytophaga ochracea DSM 7271
Subsystem of AGORA2 Capnocytophaga ochracea DSM 7271, a genome-scale metabolic model of Capnocytophaga ochracea DSM 7271, version 2.01. It holds 7 reactions and 6 genes.

1. 4-hydroxy-tetrahydrodipicolinate synthase
   L-Aspartate 4-semialdehyde + Pyruvate ⇌ 4-hydroxy-tetrahydrodipicolinate + Water + proton  (cytosol)
   Genes: 521097.5.1771.peg

2. 4-hydroxy-tetrahydrodipicolinate reductase
   4-hydroxy-tetrahydrodipicolinate + proton + Nicotinamide adenine dinucleotide - reduced ⇌ Water + Nicotinamide adenine dinucleotide + 2,3,4,5-Tetrahydrodipicolinate  (cytosol)
   Genes: 521097.5.1793.peg

3. Dihydrodipicolinate reductase (NADPH), reversible, EC 1.3.1.26
   2,3-Dihydrodipicolinate + proton + Nicotinamide adenine dinucleotide phosphate - reduced ⇌ Nicotinamide adenine dinucleotide phosphate + 2,3,4,5-Tetrahydrodipicolinate  (cytosol)

4. tetrahydrodipicolinate succinylase, EC 2.3.1.117
   Water + Succinyl-CoA + 2,3,4,5-Tetrahydrodipicolinate → Coenzyme A + N-Succinyl-2-L-amino-6-oxoheptanedioate  (cytosol)
   Genes: 521097.5.1394.peg

5. Lysine biosynthesis AAA pathway 2/AcetylCoA to Lysine
   N2-Acetyl-L-aminoadipyl-delta-phosphate + Nicotinamide adenine dinucleotide phosphate - reduced → N2-Acetyl-L-aminoadipate semialdehyde + Nicotinamide adenine dinucleotide phosphate + hydrogenphosphate  (cytosol)
   Genes: g.1959.peg.462

6. N-acetyl-L,L-diaminopimelate deacetylase, EC 3.5.1.47
   Water + N6-Acetyl-LL-2,6-diaminoheptanedioate ⇌ LL-2,6-Diaminoheptanedioate + Acetate  (cytosol)
   Genes: 521097.5.1592_17.peg

7. diaminopimelate decarboxylase, EC 4.1.1.20
   meso-2,6-Diaminoheptanedioate + proton → Carbon dioxide + L-lysine  (cytosol)
   Genes: g.1959.peg.1990

Genes: 521097.5.1793.peg, 521097.5.1771.peg, g.1959.peg.462, 521097.5.1592_17.peg, g.1959.peg.1990, 521097.5.1394.peg